Transport, Outer Membrane Porin in an organism or community that the file does not name
Subsystem of lane122s000540_bin.2.p (franciscozorrilla/soil_auxo), a genome-scale metabolic model of an organism or community that the file does not name. It holds 91 reactions and 1 gene.
The model file names no subsystems; reactions are grouped by the subsystem or pathway that their identifiers have in BiGG, VMH, KEGG or MetaCyc, so a group may be only a fragment of its pathway.

reaction | equation | compartment | EC | gene rule | PMID
ABUTtex: 4-aminobutyrate transport via diffusion (extracellular to periplasm) | 4-Aminobutanoate [extracellular space] ⇌ 4-Aminobutanoate [periplasm] | several | - | - | -
ACGAtex: N-Acetyl-D-glucosamine transport via diffusion (extracellular to periplasm) | N-Acetyl-D-glucosamine [extracellular space] ⇌ N-Acetyl-D-glucosamine [periplasm] | several | - | - | -
ACtex: Acetate transport via diffusion (extracellular to periplasm) | Acetate [extracellular space] ⇌ Acetate [periplasm] | several | - | NODE_1_length_1058893_cov_77_315366_539 | -
ALAtex: L-alanine transport via diffusion (extracellular to periplasm) | L-Alanine [extracellular space] ⇌ L-Alanine [periplasm] | several | - | - | -
ANHGMtex: GlcNAc-anhMurNAc transport via diffusion (extracellular to periplasm) | N-Acetyl-D-glucosamine(anhydrous)N-Acetylmuramic acid [extracellular space] ⇌ N-Acetyl-D-glucosamine(anhydrous)N-Acetylmuramic acid [periplasm] | several | - | - | -
ARBtex: L-arabinose transport via diffusion (extracellular to periplasm) | L-Arabinose [extracellular space] ⇌ L-Arabinose [periplasm] | several | - | - | -
ARGtex: L-arginine transport via diffusion (extracellular to periplasm) | L-Arginine [extracellular space] ⇌ L-Arginine [periplasm] | several | - | - | -
ASNtex: L-asparagine transport via diffusion (extracellular to periplasm) | L-Asparagine [extracellular space] ⇌ L-Asparagine [periplasm] | several | - | - | -
BALAtex: Beta-alanine transport via diffusion (extracellular to periplasm) | Beta-Alanine [extracellular space] ⇌ Beta-Alanine [periplasm] | several | - | - | -
BUTSO3tex: Butanesulfonate transport via diffusion (extracellular to periplasm) | Butanesulfonate [extracellular space] ⇌ Butanesulfonate [periplasm] | several | - | NODE_1_length_1058893_cov_77_315366_539 | -
BUTtex: Butyrate transport via diffusion (extracellular to periplasm) | Butyrate (n-C4:0) [extracellular space] ⇌ Butyrate (n-C4:0) [periplasm] | several | - | NODE_1_length_1058893_cov_77_315366_539 | -
CA2tex: Calcium (Ca+2) transport via diffusion (extracellular to periplasm) | Calcium [extracellular space] ⇌ Calcium [periplasm] | several | 3.6.3.8 | NODE_1_length_1058893_cov_77_315366_539 | -
CD2tex: Cadmium (Cd+2) transport via diffusion (extracellular to periplasm) | Cadmium [extracellular space] ⇌ Cadmium [periplasm] | several | - | NODE_1_length_1058893_cov_77_315366_539 | -
CGLYtex: L-Cysteinylglycine transport via diffusion (extracellular to periplasm) | Cys Gly [extracellular space] ⇌ Cys Gly [periplasm] | several | - | - | -
CLtex: Chloride (Cl-1) transport via diffusion (extracellular to periplasm) | Chloride [extracellular space] ⇌ Chloride [periplasm] | several | - | NODE_1_length_1058893_cov_77_315366_539 | -
CO2tex: CO2 transport via diffusion (extracellular to periplasm) | CO2 [extracellular space] ⇌ CO2 [periplasm] | several | - | NODE_1_length_1058893_cov_77_315366_539 (can also be spontaneous) | -
COBALT2tex: Cobalt (Co+2) transport via diffusion (extracellular to periplasm) | Co2+ [extracellular space] ⇌ Co2+ [periplasm] | several | - | NODE_1_length_1058893_cov_77_315366_539 | -
CRNtex: L-carnitine transport via diffusion (extracellular to periplasm) | L-Carnitine [extracellular space] ⇌ L-Carnitine [periplasm] | several | - | - | -
CU2tex: Copper (Cu+2) transport via diffusion (extracellular to periplasm) | Copper [extracellular space] ⇌ Copper [periplasm] | several | - | NODE_1_length_1058893_cov_77_315366_539 | -
CUtex: Copper (Cu+1) transport via diffusion (extracellular to periplasm) | Cu+ [extracellular space] ⇌ Cu+ [periplasm] | several | - | NODE_1_length_1058893_cov_77_315366_539 | -
CYANtex: Cyanide transport via diffusion (extracellular to periplasm) | Hydrogen cyanide [extracellular space] ⇌ Hydrogen cyanide [periplasm] | several | - | - | -
CYStex: L-cysteine transport via diffusion (extracellular to periplasm) | L-Cysteine [extracellular space] ⇌ L-Cysteine [periplasm] | several | - | - | -
DAPtex: 1,5-Diaminopentane transport via diffusion (extracellular to periplasm) | 1,5-Diaminopentane [extracellular space] ⇌ 1,5-Diaminopentane [periplasm] | several | - | - | -
DGSNtex: Deoxyguanosine transport via diffusion (extracellular to periplasm) | Deoxyguanosine [extracellular space] ⇌ Deoxyguanosine [periplasm] | several | - | - | -
DINStex: Deoxyinosine transport via diffusion (extracellular to periplasm) | Deoxyinosine [extracellular space] ⇌ Deoxyinosine [periplasm] | several | - | - | -
DSERtex: D-serine transport via diffusion (extracellular to periplasm) | D-Serine [extracellular space] ⇌ D-Serine [periplasm] | several | - | - | -
ETHSO3tex: Ethanesulfonate transport via diffusion (extracellular to periplasm) | Ethanesulfonate [extracellular space] ⇌ Ethanesulfonate [periplasm] | several | - | NODE_1_length_1058893_cov_77_315366_539 | -
ETOHtex: Ethanol transport via diffusion (extracellular to periplasm) | Ethanol [extracellular space] ⇌ Ethanol [periplasm] | several | - | NODE_1_length_1058893_cov_77_315366_539 | -
FE2tex: Iron (II) transport via diffusion (extracellular to periplasm) | Fe2+ [extracellular space] ⇌ Fe2+ [periplasm] | several | - | NODE_1_length_1058893_cov_77_315366_539 | -
FE3tex: Iron (III) transport via diffusion (extracellular to periplasm) | Iron (Fe3+) [extracellular space] ⇌ Iron (Fe3+) [periplasm] | several | - | NODE_1_length_1058893_cov_77_315366_539 | -
FORtex: Formate transport via diffusion (extracellular to periplasm) | Formate [extracellular space] ⇌ Formate [periplasm] | several | - | NODE_1_length_1058893_cov_77_315366_539 | -
FRULYStex: Fructoselysine transporter via diffusion (extracellular) | Fructoselysine [extracellular space] ⇌ Fructoselysine [periplasm] | several | - | - | -
FRUtex: D-fructose transport via diffusion (extracellular to periplasm) | D-Fructose [extracellular space] ⇌ D-Fructose [periplasm] | several | - | - | -
G3PCtex: Glycero-3-phosphocholine transport via diffusion (extracellular to periplasm) | Sn-Glycero-3-phosphocholine [extracellular space] ⇌ Sn-Glycero-3-phosphocholine [periplasm] | several | - | - | -
GALTtex: Galactitol transport via diffusion (extracellular to periplasm) | Galactitol [extracellular space] ⇌ Galactitol [periplasm] | several | - | - | -
GALURtex: D-galacturonate transport via diffusion (extracellular to periplasm) | D-Galacturonate [extracellular space] ⇌ D-Galacturonate [periplasm] | several | - | NODE_1_length_1058893_cov_77_315366_539 | -
GLCURtex: D-glucuronat transport via diffusion (extracellular to periplasm) | D-Glucuronate [extracellular space] ⇌ D-Glucuronate [periplasm] | several | - | NODE_1_length_1058893_cov_77_315366_539 | -
GLNtex: L-glutamine transport via diffusion (extracellular to periplasm) | L-Glutamine [extracellular space] ⇌ L-Glutamine [periplasm] | several | - | - | -
GLYBtex: Glycine betaine transport via diffusion (extracellular to periplasm) | Glycine betaine [extracellular space] ⇌ Glycine betaine [periplasm] | several | - | - | -
GLYCtex: Glycerol transport via diffusion (extracellular to periplasm) | Glycerol [extracellular space] ⇌ Glycerol [periplasm] | several | - | NODE_1_length_1058893_cov_77_315366_539 | -
GLYtex: Glycine transport via diffusion (extracellular to periplasm) | Glycine [extracellular space] ⇌ Glycine [periplasm] | several | - | - | -
GSNtex: Guanosine transport via diffusion (extracellular to periplasm) | Guanosine [extracellular space] ⇌ Guanosine [periplasm] | several | - | - | -
H2Otex: H2O transport via diffusion (extracellular to periplasm) | H2O [extracellular space] ⇌ H2O [periplasm] | several | - | NODE_1_length_1058893_cov_77_315366_539 (can also be spontaneous) | -
H2tex: Hydrogen transport via diffusion (extracellular to periplasm) | Hydrogen [extracellular space] ⇌ Hydrogen [periplasm] | several | - | NODE_1_length_1058893_cov_77_315366_539 | -
HG2tex: Mercury (Hg+2) transport via diffusion (extracellular to periplasm) | Mercury charged 2 [extracellular space] ⇌ Mercury charged 2 [periplasm] | several | - | - | -
HIStex: L-histidine transport via diffusion (extracellular to periplasm) | L-Histidine [extracellular space] ⇌ L-Histidine [periplasm] | several | - | - | -
HYXNtex: Hypoxanthine transport via diffusion (extracellular to periplasm) | Hypoxanthine [extracellular space] ⇌ Hypoxanthine [periplasm] | several | - | NODE_1_length_1058893_cov_77_315366_539 | -
Htex: Proton transport via diffusion (extracellular to periplasm) | H+ [extracellular space] ⇌ H+ [periplasm] | several | - | NODE_1_length_1058893_cov_77_315366_539 | -
ILEtex: L-isoleucine transport via diffusion (extracellular to periplasm) | L-Isoleucine [extracellular space] ⇌ L-Isoleucine [periplasm] | several | - | NODE_1_length_1058893_cov_77_315366_539 | -
ISETACtex: Isethionate transport via diffusion (extracellular to periplasm) | Isethionic acid [extracellular space] ⇌ Isethionic acid [periplasm] | several | - | NODE_1_length_1058893_cov_77_315366_539 | -
Ktex: Potassium transport via diffusion (extracellular to periplasm) | Potassium [extracellular space] ⇌ Potassium [periplasm] | several | - | NODE_1_length_1058893_cov_77_315366_539 | -
LALALGLUtex: L-alanyl-L-glutamate transport via diffusion (extracellular to periplasm) | L-alanine-L-glutamate [extracellular space] ⇌ L-alanine-L-glutamate [periplasm] | several | - | - | -
LEUtex: L-leucine transport via diffusion (extracellular to periplasm) | L-Leucine [extracellular space] ⇌ L-Leucine [periplasm] | several | - | NODE_1_length_1058893_cov_77_315366_539 | -
LYStex: L-lysine transport via diffusion (extracellular to periplasm) | L-Lysine [extracellular space] ⇌ L-Lysine [periplasm] | several | - | NODE_1_length_1058893_cov_77_315366_539 | -
MANtex: D-mannose transport via diffusion (extracellular to periplasm) | D-Mannose [extracellular space] ⇌ D-Mannose [periplasm] | several | - | - | -
MELIBtex: Melibiose transport via diffusion (extracellular to periplasm) | Melibiose [extracellular space] ⇌ Melibiose [periplasm] | several | - | - | -
MEOHtex: Methanol transport via diffusion (extracellular to periplasm) | Methanol [extracellular space] ⇌ Methanol [periplasm] | several | - | NODE_1_length_1058893_cov_77_315366_539 (can also be spontaneous) | -
METtex: L-methionine transport via diffusion (extracellular to periplasm) | L-Methionine [extracellular space] ⇌ L-Methionine [periplasm] | several | - | - | -
MG2tex: Magnesium (Mg+2) transport via diffusion (extracellular to periplasm) | Magnesium [extracellular space] ⇌ Magnesium [periplasm] | several | - | NODE_1_length_1058893_cov_77_315366_539 | -
MMETtex: S-methyl-L-methionine transport via diffusion (extracellular to periplasm) | S-Methyl-L-methionine [extracellular space] ⇌ S-Methyl-L-methionine [periplasm] | several | - | - | -
MNtex: Manganese (Mn+2) transport via diffusion (extracellular to periplasm) | Manganese [extracellular space] ⇌ Manganese [periplasm] | several | - | NODE_1_length_1058893_cov_77_315366_539 | -
MOBDtex: Molybdate transport via diffusion (extracellular to periplasm) | Molybdate [extracellular space] ⇌ Molybdate [periplasm] | several | - | NODE_1_length_1058893_cov_77_315366_539 | -
MSO3tex: Methanesulfonate transport via diffusion (extracellular to periplasm) | Methanesulfonate [extracellular space] ⇌ Methanesulfonate [periplasm] | several | - | NODE_1_length_1058893_cov_77_315366_539 | -
NAtex: Sodium transport via diffusion (extracellular to periplasm) | Sodium [extracellular space] ⇌ Sodium [periplasm] | several | - | NODE_1_length_1058893_cov_77_315366_539 | -
NH4tex: Ammonia transport via diffusion (extracellular to periplasm) | Ammonium [extracellular space] ⇌ Ammonium [periplasm] | several | - | NODE_1_length_1058893_cov_77_315366_539 (can also be spontaneous) | -
NI2tex: Nickel transport via diffusion (extracellular to periplasm) | Nickel [extracellular space] ⇌ Nickel [periplasm] | several | - | NODE_1_length_1058893_cov_77_315366_539 | -
NO2tex: Nitrite transport via diffusion (extracellular to periplasm) | Nitrite [extracellular space] ⇌ Nitrite [periplasm] | several | - | NODE_1_length_1058893_cov_77_315366_539 | -
NO3tex: Nitrate transport via diffusion (extracellular to periplasm) | Nitrate [extracellular space] ⇌ Nitrate [periplasm] | several | - | NODE_1_length_1058893_cov_77_315366_539 | -
O2tex: Oxygen transport via diffusion (extracellular to periplasm) | O2 [extracellular space] ⇌ O2 [periplasm] | several | - | none (spontaneous) | -
PHEtex: L-phenylalanine transport via diffusion (extracellular to periplasm) | L-Phenylalanine [extracellular space] ⇌ L-Phenylalanine [periplasm] | several | - | - | -
PItex: Phosphate transport via diffusion (extracellular to periplasm) | Phosphate [extracellular space] ⇌ Phosphate [periplasm] | several | - | NODE_1_length_1058893_cov_77_315366_539 | -
PPAtex: Propionate transport via diffusion | Propionate (n-C3:0) [extracellular space] ⇌ Propionate (n-C3:0) [periplasm] | several | - | NODE_1_length_1058893_cov_77_315366_539 | -
PROtex: L-proline transport via diffusion (extracellular to periplasm) | L-Proline [extracellular space] ⇌ L-Proline [periplasm] | several | - | - | -
PTRCtex: Putrescine transport via diffusion (extracellular to periplasm) | Putrescine [extracellular space] ⇌ Putrescine [periplasm] | several | - | - | -
PYRtex: Pyruvate transport via diffusion (extracellular to periplasm) | Pyruvate [extracellular space] ⇌ Pyruvate [periplasm] | several | - | NODE_1_length_1058893_cov_77_315366_539 | -
RIBtex: Ribose transport via diffusion (extracellular to periplasm) | D-Ribose [extracellular space] ⇌ D-Ribose [periplasm] | several | - | - | -
SBTtex: D-sorbitol transport via diffusion (extracellular to periplasm) | D-Sorbitol [extracellular space] ⇌ D-Sorbitol [periplasm] | several | - | - | -
SO3tex: Sulfite transport via diffusion (extracellular to periplasm) | Sulfite [extracellular space] ⇌ Sulfite [periplasm] | several | - | NODE_1_length_1058893_cov_77_315366_539 | -
SO4tex: Sulfate transport via diffusion (extracellular to periplasm) | Sulfate [extracellular space] ⇌ Sulfate [periplasm] | several | - | NODE_1_length_1058893_cov_77_315366_539 | -
SUCRtex: Sucrose transport transport via diffusion (extracellular to periplasm) | Sucrose [extracellular space] ⇌ Sucrose [periplasm] | several | - | - | -
SULFACtex: Sulfoaceate transport via diffusion (extracellular to periplasm) | Sulfoacetate [extracellular space] ⇌ Sulfoacetate [periplasm] | several | - | NODE_1_length_1058893_cov_77_315366_539 | -
TAURtex: Taurine transport via diffusion (extracellular to periplasm) | Taurine [extracellular space] ⇌ Taurine [periplasm] | several | - | NODE_1_length_1058893_cov_77_315366_539 | -
TCYNTtex: Thiocyanate transport via diffusion (extracellular to periplasm) | Thiocyanate [extracellular space] ⇌ Thiocyanate [periplasm] | several | - | - | -
THMDtex: Thymidine transport via diffusion (extracellular to periplasm) | Thymidine [extracellular space] ⇌ Thymidine [periplasm] | several | - | - | -
TREtex: Trehalose transport via diffusion (extracellular to periplasm) | Trehalose [extracellular space] ⇌ Trehalose [periplasm] | several | - | - | -
TRPtex: L-tryptophan transport via diffusion (extracellular to periplasm) | L-Tryptophan [extracellular space] ⇌ L-Tryptophan [periplasm] | several | - | - | -
TSULtex: Thiosulfate transport via diffusion (extracellular to periplasm) | Thiosulfate [extracellular space] ⇌ Thiosulfate [periplasm] | several | - | NODE_1_length_1058893_cov_77_315366_539 | -
TYRtex: L-tyrosine transport via diffusion (extracellular to periplasm) | L-Tyrosine [extracellular space] ⇌ L-Tyrosine [periplasm] | several | - | - | -
VALtex: L-valine transport via diffusion (extracellular to periplasm) | L-Valine [extracellular space] ⇌ L-Valine [periplasm] | several | - | NODE_1_length_1058893_cov_77_315366_539 | -
XYLtex: D-xylose transport via diffusion (extracellular to periplasm) | D-Xylose [extracellular space] ⇌ D-Xylose [periplasm] | several | - | - | -
Zn2tex: Zinc (Zn+2) transport via diffusion (extracellular to periplasm) | Zinc [extracellular space] ⇌ Zinc [periplasm] | several | - | NODE_1_length_1058893_cov_77_315366_539 | -